One subsystem of reduced_model_S2 (LewisLabUCSD/iCHO3K), a genome-scale metabolic model of an organism or community that the file does not name: 1377 reactions and 130 genes (part 6 of 7).

reaction | equation | compartment | EC | gene rule | PMID
acyl-CoA oxidase (n-C12:0) | o2 + dodecanoyl-coa (n-c12:0coa) → hydrogen peroxide + trans-dodec-2-enoyl-coa | peroxisome | - | Acox3 or Acox1 | -
peroxisomal acyl-CoA thioesterase (C14:0) | h2o + tetradecanoyl-coa (n-c14:0coa) → H+ + CoA + tetradecanoate (n-c14:0) | peroxisome | - | Them5 or LOC100773433 | -
fatty-acid--CoA ligase (n-C14:0) | CoA + atp c10h12n5o13p3 + tetradecanoate (n-c14:0) → diphosphate + amp c10h12n5o7p + tetradecanoyl-coa (n-c14:0coa) | peroxisome | - | Acsl3 | -
peroxisomal acyl-CoA thioesterase (C16:0) | h2o + palmitoyl-coa (n-c16:0coa) → H+ + CoA + hexadecanoate (n-c16:0) | peroxisome | 3.1.2.2, 3.1.2.22 | LOC100761464 or LOC100772859 or LOC100773723 or LOC100753522 or LOC100753222 or Ppt1 or Ppt2 | -
fatty-acid--CoA ligase (n-C16:0) | CoA + atp c10h12n5o13p3 + hexadecanoate (n-c16:0) → diphosphate + amp c10h12n5o7p + palmitoyl-coa (n-c16:0coa) | peroxisome | - | Acsl1 or Acsl3 or Acsbg1 or Acsl4 or Acsl6 or LOC100772169 or Acsbg2 or Acsl5 or LOC100773414 or Slc27a3 | -
peroxisomal acyl-CoA thioesterase (C18:0) | h2o + stearoyl-coa (n-c18:0coa) → H+ + CoA + octadecanoate (n-c18:0) | peroxisome | - | LOC100761464 or LOC100772859 or LOC100773723 or LOC100753522 or LOC100773433 or Baat | -
fatty-acid--CoA ligase (n-C18:0) | CoA + atp c10h12n5o13p3 + octadecanoate (n-c18:0) → diphosphate + amp c10h12n5o7p + stearoyl-coa (n-c18:0coa) | peroxisome | - | Acsl1 or Acsl3 or Acsl4 or Acsl5 or Acsl6 or Acsbg1 or Acsbg2 or LOC100773414 | -
peroxisomal acyl-CoA thioesterase (C20:0) | h2o + arachidyl coenzyme a → H+ + CoA + arachidate | peroxisome | - | LOC100761464 or LOC100772859 or LOC100773723 or LOC100753522 or Ppt1 or LOC100773433 | -
fatty-acid--CoA ligase (n-C20:0) | CoA + atp c10h12n5o13p3 + arachidate → diphosphate + amp c10h12n5o7p + arachidyl coenzyme a | peroxisome | - | Acsl1 or Acsl3 or Acsl4 or Acsl5 or Acsl6 or Acsbg2 or LOC100773414 | -
peroxisomal acyl-CoA thioesterase (C22:0) | h2o + docosanoyl coenzyme a → H+ + CoA + behenate, docosanoate | peroxisome | - | LOC100761464 or LOC100772859 or LOC100773723 or LOC100753522 or LOC100773433 or Baat | -
fatty-acid--CoA ligase (n-C22:0) | CoA + atp c10h12n5o13p3 + behenate, docosanoate → diphosphate + amp c10h12n5o7p + docosanoyl coenzyme a | peroxisome | - | Acsl1 or Acsl3 or Slc27a2 or Slc27a2 or Acsl4 or Acsl6 or LOC100772169 or Acsbg2 or Acsl5 or LOC100773414 | -
peroxisomal acyl-CoA thioesterase (C24:0) | h2o + Lignoceroyl coenzyme A → H+ + CoA + lignocerate; tetracosanoic acid | peroxisome | - | LOC100761464 or LOC100772859 or LOC100773723 or LOC100753522 or LOC100773433 or Baat | -
fatty-acid--CoA ligase (n-C24:0) | CoA + atp c10h12n5o13p3 + lignocerate; tetracosanoic acid → diphosphate + amp c10h12n5o7p + Lignoceroyl coenzyme A | peroxisome | - | Acsf3 or Slc27a1 or Acsbg2 or LOC100773414 or Slc27a2 or Slc27a3 or Slc27a4 or Slc27a5 or Slc27a6 | -
acyl-coenzyme A thioesterase (n-C18:1CoA) | h2o + 9-octadecenoyl-coa; cis-9-octadecenoyl-coa → H+ + CoA + octadecenoate (n-c18:1) | cytosol | - | Acot7 or Acot11 or Acot13 or Acot12 or Them4 | -
C181 fatty acid activation | atp c10h12n5o13p3 + CoA + octadecenoate (n-c18:1) → amp c10h12n5o7p + diphosphate + octadecenoyl-coa (n-c18:1coa) | cytosol | - | Acsl1 or Acsl3 or Acsbg1 or Acsl4 or Acsl6 or LOC100772169 or Acsbg2 or Acsl5 or LOC100773414 or Slc27a3 | -
mitochondrial acyl-CoA thioesterase (C18:1) | h2o + 9-octadecenoyl-coa; cis-9-octadecenoyl-coa → CoA + H+ + octadecenoate (n-c18:1); cis-9-octadecenoate | mitochondrion | - | Acot7 or Acot11 or Acot13 or Them4 or Them5 | -
Beta oxidation of fatty acid | c8:1fatty acyl-carnitine, derived from c18:4 [peroxisome] → c8:1fatty acyl-carnitine, derived from c18:4 [cytosol] | several | - | - | -
Beta oxidation of fatty acid | c8:1fatty acyl-carnitine, derived from c18:4 [cytosol] → c8:1fatty acyl-carnitine, derived from c18:4 [mitochondrion] | several | - | Slc25a20 | -
carnitine O-acetyltransferase, endolasmic reticulum | acetyl-coa + l-carnitine ⇌ CoA + o acetylcarnitine c9h17no4 | endoplasmic reticulum | 2.3.1.7 | Crat | -
carnitine O-aceyltransferase, mitochondrial | CoA + o acetylcarnitine c9h17no4 → acetyl-coa + l-carnitine | mitochondrion | 2.3.1.7 | Crat | -
2,6 dimethylheptanoyl crn transport | 2,6 dimethylheptanoyl carnitine [cytosol] → 2,6 dimethylheptanoyl carnitine [mitochondrion] | several | - | Slc25a20 | -
carnitine fatty-acyl transferase (2,6 dimethylheptanoly carnitine) | CoA + 2,6 dimethylheptanoyl carnitine → l-carnitine + 2,6 dimethylheptanoyl-coa | mitochondrion | - | Cpt2 | -
Absorption Or Uptake of 13-Docosenoic Acid into Cells | atp c10h12n5o13p3 [cytosol] + CoA [cytosol] + 13z)-13-docosenoic acid [extracellular space] → amp c10h12n5o7p [cytosol] + diphosphate [cytosol] + Docosenoyl-CoA [cytosol] | several | - | Slc27a1 or Slc27a2 or Slc27a3 or Slc27a4 or Slc27a5 or Slc27a6 | -
fatty-acid--CoA ligase (n-C18:12) | CoA + atp c10h12n5o13p3 + trans-vaccenate → diphosphate + amp c10h12n5o7p + cis-vaccenoyl CoA | peroxisome | - | Acsl1 or Acsl3 or Acsl4 or Acsl5 or Acsl6 or Acsbg1 or Acsbg2 or LOC100773414 | -
Acyl Coenzyme A Oxidase | o2 + cis-vaccenoyl CoA → hydrogen peroxide + (2E,9Z)-octadecadienoyl-CoA(4-) | peroxisome | - | Acox3 or Acox1 | -
fatty-acid--CoA ligase (n-C20:5) | CoA + atp c10h12n5o13p3 + 5,8,11,14,17-eicosapentenoic acid → diphosphate + amp c10h12n5o7p + timnodonyl coenzyme a | peroxisome | - | Acsl1 or Acsl3 or Acsl4 or Acsl6 or Acsbg1 or Acsbg2 or LOC100773414 | -
fatty-acid--CoA ligase | atp c10h12n5o13p3 + CoA + phytanic acid → amp c10h12n5o7p + diphosphate + phytanoyl-coa(4-) | cytosol | 6.2.1.24 | Slc27a2 or Acsl1 | -
fatty-acid--CoA ligase (n-C22:6) | CoA + atp c10h12n5o13p3 + cervonic acid, c22:6 n-3 → diphosphate + amp c10h12n5o7p + cervonyl coenzyme a | peroxisome | - | Acsl3 or Acsl1 | -
fatty-acid--CoA ligase (butanoate), mitochondrial | CoA + atp c10h12n5o13p3 + butyrate (n-c4:0) → amp c10h12n5o7p + diphosphate + butanoyl-coa | mitochondrion | 6.2.1.2 | Acss3 or LOC100767739 or LOC100767354 or Acsm3 | -
Beta oxidation of long chain fatty acid (odd chain) | h2o + CoA + NAD+ + FAD + c13:0 fatty acyl-coa → acetyl-coa + H+ + NADH + FADH2 + c11:0 fatty acyl-coa | mitochondrion | - | (Acadl or Acadm) and (Echs1 or Hadh) and Hadha and (Acaa2 or Hadhb) | -
Beta oxidation of long chain fatty acid (odd chain) | h2o + CoA + NAD+ + FAD + c11:0 fatty acyl-coa → acetyl-coa + H+ + NADH + FADH2 + c9:0 fatty acyl-coa | mitochondrion | - | (Acadl or Acadm) and (Echs1 or Hadh or Hadha) and (Acaa2 or Hadhb) | -
Beta oxidation of long chain fatty acid (odd chain) | h2o + CoA + NAD+ + FAD + c9:0 fatty acyl-coa → acetyl-coa + H+ + NADH + FADH2 + c7:0 fatty acyl-coa | mitochondrion | - | Acadm and Echs1 and Hadh and Acaa2 | -
Beta oxidation of long chain fatty acid (odd chain) | h2o + CoA + NAD+ + FAD + c7:0 fatty acyl-coa → acetyl-coa + H+ + NADH + FADH2 + c5:0 fatty acyl-coa | mitochondrion | - | Acadm and Echs1 and Hadh and Acaa2 | -
Beta oxidation of long chain fatty acid (odd chain) | h2o + CoA + NAD+ + FAD + c5:0 fatty acyl-coa → acetyl-coa + H+ + NADH + FADH2 + propanoyl-coa | mitochondrion | - | (Acads or Acadm or Acadsb or Acadl) and Hadha and Hadhb | -
Fatty Acid Activation (C16Dc), Endoplasmatic Reticulum | CoA + atp c10h12n5o13p3 + hexadecanediocacid → amp c10h12n5o7p + diphosphate + hexadecanedioyl coenzyme a | endoplasmic reticulum | - | Acsl5 | -
Transport of Hexadecanedioyl Coa | hexadecanedioyl coenzyme a [endoplasmic reticulum] → hexadecanedioyl coenzyme a [peroxisome] | several | - | Dbi | -
Fatty Acid Beta Oxidation (C16Dc->C14Dc), Peroxisomal | h2o + o2 + CoA + NAD+ + hexadecanedioyl coenzyme a → hydrogen peroxide + H+ + acetyl-coa + NADH + tetradecanedioyl coenzyme a | peroxisome | - | Acox1 and Ehhadh and Hsd17b4 and LOC100754813 | -
Fatty Acid Beta Oxidation (C14Dc->C12Dc), Peroxisomal | h2o + o2 + CoA + NAD+ + tetradecanedioyl coenzyme a → hydrogen peroxide + H+ + acetyl-coa + NADH + dodecanedioyl coenzyme a | peroxisome | - | Acox1 and Ehhadh and Hsd17b4 and LOC100754813 | -
Fatty Acid Beta Oxidation (C12Dc->C10Dc), Peroxisomal | h2o + o2 + CoA + NAD+ + dodecanedioyl coenzyme a → hydrogen peroxide + H+ + acetyl-coa + NADH + sebacoyl coenzyme a | peroxisome | - | Acox1 and Ehhadh and Hsd17b4 and LOC100754813 | -
Fatty Acid Beta Oxidation (C10Dc->C8Dc) | h2o + o2 + CoA + NAD+ + sebacoyl coenzyme a → hydrogen peroxide + H+ + acetyl-coa + NADH + suberyl-coa; octadioyl-coa | peroxisome | - | Acox1 and Ehhadh and Hsd17b4 and LOC100754813 | -
Fatty Acid Beta Oxidation (C8Dc->C6Dc), Peroxisomal | h2o + o2 + CoA + NAD+ + suberyl-coa; octadioyl-coa → hydrogen peroxide + H+ + acetyl-coa + NADH + adipoyl-coa; 5-carboxypentanoyl-coa | peroxisome | - | Acox1 and Ehhadh and Hsd17b4 and LOC100754813 | -
Fatty Acid Beta Oxidation (C6Dc->C4Dc), Peroxisomal | h2o + o2 + CoA + NAD+ + adipoyl-coa; 5-carboxypentanoyl-coa → hydrogen peroxide + H+ + acetyl-coa + NADH + succinyl-coa | peroxisome | - | Acox1 and Ehhadh and Hsd17b4 and LOC100754813 | -
Beta oxidation of long chain fatty acid | h2o + o2 + CoA + NAD+ + tetracosapentaenoyl coenzyme a, n-3 → hydrogen peroxide + H+ + acetyl-coa + NADH + clupanodonyl coa | peroxisome | - | Acox1 and (Hsd17b4 or Ehhadh) and (Scp2 or LOC100753943 or LOC100754813) | -
acyl-CoA dehydrogenase (n-3,C22:5) | clupanodonyl coa + FAD → FADH2 + 2-trans-7,10,13,16,19-all-cis-docosahexaenoyl-coa | peroxisome | - | Acox1 | -
3-hydroxyacyl-CoA dehydratase (n-3,C22:5) | h2o + 2-trans-7,10,13,16,19-all-cis-docosahexaenoyl-coa ⇌ 3(s)-hydroxy-docosa-7,10,13,16,19-all-cis-pentaenoyl-coa | peroxisome | - | Hsd17b4 or Ehhadh | -
3-hydroxyacyl-CoA dehydrogenase (n-3,C22:5) | NAD+ + 3(s)-hydroxy-docosa-7,10,13,16,19-all-cis-pentaenoyl-coa → H+ + NADH + 3-oxo-docosa-7,10,13,16,19-all-cis-pentaenoyl-coa | peroxisome | - | Hsd17b4 or Ehhadh | -
acetyl-CoA C-acyltransferase (n-3,C22:5) | CoA + 3-oxo-docosa-7,10,13,16,19-all-cis-pentaenoyl-coa → acetyl-coa + timnodonyl coenzyme a | peroxisome | - | LOC100754813 or LOC100753943 | -
fatty acyl-CoA desaturase (n-C22:5CoA -> n-C22:6CoA) | o2 + H+ + NADH + clupanodonyl coa → 2 h2o + NAD+ + cervonyl coenzyme a | peroxisome | - | Fads2 or Fads3 | -
Fatty Acid Omega Oxidation (W-Ohc16->C16Dc) | h2o + 2 NAD+ + omega hydroxy hexadecanoate (n-c16:0) → 2 H+ + 2 NADH + hexadecanediocacid | cytosol | - | (Adh5 and LOC100757658) or Adh7 | -
formyl coa hydrolase | h2o + formyl-coa(4-) → H+ + formate + CoA | cytosol | 3.1.2.10 | - | -
Carboxylic Acid:Coa Ligase (AMP-Forming) | atp c10h12n5o13p3 + CoA + butyrate (n-c4:0) ⇌ amp c10h12n5o7p + diphosphate + butanoyl-coa | cytosol | - | Acsm3 or LOC100767739 or LOC100755162 | -
Prostaglandin-Endoperoxide Synthase | H+ + nadph(-4) + 2 o2 + 5,8,11,14,17-eicosapentenoic acid → h2o + nadp(-3) + pgh3 | nucleus | - | Ptgs2 or Ptgs1 or Tbcb | -
Long-Chain-Fatty-Acid Coenzyme A Ligase | CoA + dodecanoic acid + atp c10h12n5o13p3 ⇌ amp c10h12n5o7p + lauroyl coenzyme a + diphosphate | endoplasmic reticulum | - | Acsl4 or Acsbg1 or Acsl3 or Acsbg2 or Slc27a2 or Acsl1 or Acsl6 or Acsl5 | -
Long-Chain-Fatty-Acid Coenzyme A Ligase | CoA + tridecanoic acid + atp c10h12n5o13p3 ⇌ amp c10h12n5o7p + tridecanoyl coenzyme a + diphosphate | endoplasmic reticulum | - | Acsl4 or Acsbg1 or Acsl3 or Acsbg2 or Slc27a2 or Acsl1 or Acsl6 or Acsl5 | -
Long-Chain-Fatty-Acid Coenzyme A Ligase | CoA + tetradecanoic acid + atp c10h12n5o13p3 ⇌ amp c10h12n5o7p + myristoyl coenzyme a + diphosphate | endoplasmic reticulum | - | Acsl4 or Acsbg1 or Acsl3 or Acsbg2 or Slc27a2 or Acsl1 or Acsl6 or Acsl5 | -
Long-Chain-Fatty-Acid Coenzyme A Ligase | CoA + 5z-tetradecenoic acid + atp c10h12n5o13p3 ⇌ amp c10h12n5o7p + (5Z)-tetradecenoyl-CoA(4-) + diphosphate | endoplasmic reticulum | - | Acsl4 or Acsbg1 or Acsl3 or Acsbg2 or Slc27a2 or Acsl1 or Acsl6 or Acsl5 | -
Long-Chain-Fatty-Acid Coenzyme A Ligase | CoA + 9e-tetradecenoic acid (n-c14:1) + atp c10h12n5o13p3 ⇌ amp c10h12n5o7p + 9e-tetradecenoyl coenzyme a + diphosphate | endoplasmic reticulum | - | Acsl4 or Acsbg1 or Acsl3 or Acsbg2 or Slc27a2 or Acsl1 or Acsl6 or Acsl5 | -
Long-Chain-Fatty-Acid Coenzyme A Ligase | CoA + 7z-tetradecenoic acid + atp c10h12n5o13p3 ⇌ amp c10h12n5o7p + cis-7-tetradecenoyl-CoA + diphosphate | endoplasmic reticulum | - | Acsl4 or Acsbg1 or Acsl3 or Acsbg2 or Slc27a2 or Acsl1 or Acsl6 or Acsl5 | -
Long-Chain-Fatty-Acid Coenzyme A Ligase | CoA + pentadecanoic acid + atp c10h12n5o13p3 ⇌ amp c10h12n5o7p + pentadecanoyl coenzyme a + diphosphate | endoplasmic reticulum | - | Acsl4 or Acsbg1 or Acsl3 or Acsbg2 or Slc27a2 or Acsl1 or Acsl6 or Acsl5 | -
Long-Chain-Fatty-Acid Coenzyme A Ligase | CoA + 7z-hexadecenoic acid + atp c10h12n5o13p3 ⇌ amp c10h12n5o7p + 7z-hexadecenoyl coenzyme a + diphosphate | endoplasmic reticulum | - | Acsl4 or Acsbg1 or Acsl3 or Acsbg2 or Slc27a2 or Acsl1 or Acsl6 or Acsl5 | -
Long-Chain-Fatty-Acid Coenzyme A Ligase | CoA + margaric acid + atp c10h12n5o13p3 ⇌ amp c10h12n5o7p + heptadecanoyl coenzyme a + diphosphate | endoplasmic reticulum | - | Acsl4 or Acsbg1 or Acsl3 or Acsbg2 or Slc27a2 or Acsl1 or Acsl6 or Acsl5 | -
Long-Chain-Fatty-Acid Coenzyme A Ligase | CoA + 10z-heptadecenoic acid + atp c10h12n5o13p3 ⇌ amp c10h12n5o7p + 10z-heptadecenoyl coenzyme a + diphosphate | endoplasmic reticulum | - | Acsl4 or Acsbg1 or Acsl3 or Acsbg2 or Slc27a2 or Acsl1 or Acsl6 or Acsl5 | -
Long-Chain-Fatty-Acid Coenzyme A Ligase | CoA + 9z-heptadecenoic acid + atp c10h12n5o13p3 ⇌ amp c10h12n5o7p + 9z-heptadecenoyl coenzyme a + diphosphate | endoplasmic reticulum | - | Acsl4 or Acsbg1 or Acsl3 or Acsbg2 or Slc27a2 or Acsl1 or Acsl6 or Acsl5 | -
Long-Chain-Fatty-Acid Coenzyme A Ligase | CoA + atp c10h12n5o13p3 + octadecanoate (n-c18:0) ⇌ amp c10h12n5o7p + diphosphate + stearoyl-coa (n-c18:0coa) | endoplasmic reticulum | - | Acsl4 or Acsbg1 or Acsl3 or Acsbg2 or Slc27a2 or Acsl1 or Acsl6 or Acsl5 | -
fatty-acyl-CoA elongase (n-C20:0CoA) | H+ + stearoyl-coa (n-c18:0coa) + malonyl-coa → co2 + CoA + 3-oxoicosanoyl-coa | endoplasmic reticulum | - | Elovl7 or Elovl3 | -
Hydroxysteroid 17-Beta Dehydrogenase 2 (n-C20:0CoA) | H+ + NADPH + 3-oxoicosanoyl-coa ⇌ NADP+ + 3-hydroxyeicosanoyl-coa (4-) | endoplasmic reticulum | - | Hsd17b12 | -
Hydroxy-Acyl-CoA Dehydrogenase (n-C20:0CoA) | 3-hydroxyeicosanoyl-coa (4-) ⇌ h2o + trans-2-icosenoyl-CoA(4-) | endoplasmic reticulum | - | Hacd3 or Hacd2 or Hacd1 or Hacd4 | -
Trans-2,3-Enoyl-CoA Reductase (n-C20:0CoA) | H+ + NADPH + trans-2-icosenoyl-CoA(4-) ⇌ NADP+ + arachidyl coenzyme a | endoplasmic reticulum | - | Tecr or Tecrl | -
fatty-acyl-CoA elongase (n-C22:0CoA) | H+ + arachidyl coenzyme a + malonyl-coa → co2 + CoA + 3-oxodocosanoyl-coa(4-) | endoplasmic reticulum | - | Elovl1 or Elovl7 or Elovl3 | -
Hydroxysteroid 17-Beta Dehydrogenase 2 (n-C22:0CoA) | H+ + NADPH + 3-oxodocosanoyl-coa(4-) ⇌ NADP+ + 3-hydroxydocosanoyl-coa (4-) | endoplasmic reticulum | - | Hsd17b12 | -
Hydroxy-Acyl-CoA Dehydrogenase (n-C22:0CoA) | 3-hydroxydocosanoyl-coa (4-) ⇌ h2o + (2e)-docosenoyl coenzyme a | endoplasmic reticulum | - | Hacd2 or Hacd1 | -
Trans-2,3-Enoyl-CoA Reductase (n-C22:0CoA) | H+ + NADPH + (2e)-docosenoyl coenzyme a ⇌ NADP+ + docosanoyl coenzyme a | endoplasmic reticulum | - | Tecr or Tecrl | -
fatty-acyl-CoA elongase (n-C24:0CoA) | H+ + docosanoyl coenzyme a + malonyl-coa → co2 + CoA + 3-oxotetracosanoyl-coa | endoplasmic reticulum | - | Elovl1 or Elovl7 or Elovl3 | -
Hydroxysteroid 17-Beta Dehydrogenase 2 (n-C24:0CoA) | H+ + NADPH + 3-oxotetracosanoyl-coa ⇌ NADP+ + 3-hydroxytetracosanoyl-coa | endoplasmic reticulum | - | Hsd17b12 | -
Hydroxy-Acyl-CoA Dehydrogenase (n-C24:0CoA) | 3-hydroxytetracosanoyl-coa ⇌ h2o + (2e)-tetracosenoyl-coa | endoplasmic reticulum | - | Hacd2 or Hacd1 | -
Trans-2,3-Enoyl-CoA Reductase (n-C24:0CoA) | H+ + NADPH + (2e)-tetracosenoyl-coa ⇌ NADP+ + Lignoceroyl coenzyme A | endoplasmic reticulum | - | Tecr or Tecrl | -
fatty-acyl-CoA elongase (n-C26:0CoA) | H+ + Lignoceroyl coenzyme A + malonyl-coa → co2 + CoA + 3 oxohexacosyl coa | endoplasmic reticulum | - | Elovl1 | -
Hydroxysteroid 17-Beta Dehydrogenase 2 (n-C26:0CoA) | H+ + NADPH + 3 oxohexacosyl coa ⇌ NADP+ + 3-hydroxyhexacosanoyl coa | endoplasmic reticulum | - | Hsd17b12 | -
Hydroxy-Acyl-CoA Dehydrogenase (n-C26:0CoA) | 3-hydroxyhexacosanoyl coa ⇌ h2o + trans-2,3-dehydrohexacosanoyl-coa | endoplasmic reticulum | - | Hacd2 or Hacd1 | -
Trans-2,3-Enoyl-CoA Reductase (n-C26:0CoA) | 5 H+ + NADPH + trans-2,3-dehydrohexacosanoyl-coa ⇌ NADP+ + hexacosanoyl coa n c260coa c47h82n7o17p3s | endoplasmic reticulum | - | Tecr or Tecrl | -
Long-Chain-Fatty-Acid Coenzyme A Ligase | CoA + Hexacosanoic acid + atp c10h12n5o13p3 ⇌ amp c10h12n5o7p + hexacosanoyl coa n c260coa c47h82n7o17p3s + diphosphate | endoplasmic reticulum | - | Acsl4 or Acsbg1 or Acsl3 or Acsbg2 or Slc27a2 or Acsl1 or Acsl6 or Acsl5 | -
Long-Chain-Fatty-Acid Coenzyme A Ligase | CoA + lignocerate + atp c10h12n5o13p3 ⇌ amp c10h12n5o7p + Lignoceroyl coenzyme A + diphosphate | endoplasmic reticulum | - | Acsl4 or Acsbg1 or Acsl3 or Acsbg2 or Slc27a2 or Acsl1 or Acsl6 or Acsl5 | -
Long-Chain-Fatty-Acid Coenzyme A Ligase | CoA + docosanoic acid + atp c10h12n5o13p3 ⇌ amp c10h12n5o7p + docosanoyl coenzyme a + diphosphate | endoplasmic reticulum | - | Acsl4 or Acsbg1 or Acsl3 or Acsbg2 or Slc27a2 or Acsl1 or Acsl6 or Acsl5 | -
Long-Chain-Fatty-Acid Coenzyme A Ligase | CoA + arachidic acid + atp c10h12n5o13p3 ⇌ amp c10h12n5o7p + arachidyl coenzyme a + diphosphate | endoplasmic reticulum | - | Acsl4 or Acsbg1 or Acsl3 or Acsbg2 or Slc27a2 or Acsl1 or Acsl6 or Acsl5 | -
Trans-2,3-Enoyl-CoA Reductase (n-C18:0CoA) | H+ + NADPH + trans-octadec-2-enoyl-coa ⇌ NADP+ + stearoyl-coa (n-c18:0coa) | endoplasmic reticulum | - | Tecr or Tecrl | -
Long-Chain-Fatty-Acid Coenzyme A Ligase | CoA + elaidic acid + atp c10h12n5o13p3 ⇌ amp c10h12n5o7p + 9e-octadecenoic acid + diphosphate | endoplasmic reticulum | - | Acsl4 or Acsbg1 or Acsl3 or Acsbg2 or Slc27a2 or Acsl1 or Acsl6 or Acsl5 | -
Long-Chain-Fatty-Acid Coenzyme A Ligase | CoA + 13z-octadecenoic acid + atp c10h12n5o13p3 ⇌ amp c10h12n5o7p + 13z-octadecenoyl coenzyme a + diphosphate | endoplasmic reticulum | - | Acsl4 or Acsbg1 or Acsl3 or Acsbg2 or Slc27a2 or Acsl1 or Acsl6 or Acsl5 | -
Long-Chain-Fatty-Acid Coenzyme A Ligase | CoA + vaccenic acid + atp c10h12n5o13p3 ⇌ amp c10h12n5o7p + cis-vaccenoyl CoA + diphosphate | endoplasmic reticulum | - | Acsl4 or Acsbg1 or Acsl3 or Acsbg2 or Slc27a2 or Acsl1 or Acsl6 or Acsl5 | -
Trans-2,3-Enoyl-CoA Reductase (n-C18:1CoA) | H+ + NADPH + (2E,9Z)-octadecadienoyl-CoA(4-) ⇌ NADP+ + cis-vaccenoyl CoA | endoplasmic reticulum | - | Tecr or Tecrl | -
Long-Chain-Fatty-Acid Coenzyme A Ligase | CoA + linoelaidic acid (all trans c18:2) + atp c10h12n5o13p3 ⇌ amp c10h12n5o7p + 6Z,9Z-octadecadienoyl-CoA + diphosphate | endoplasmic reticulum | - | Acsl4 or Acsbg1 or Acsl3 or Acsbg2 or Slc27a2 or Acsl1 or Acsl6 or Acsl5 | -
Long-Chain-Fatty-Acid Coenzyme A Ligase | CoA + nonadecanoic acid + atp c10h12n5o13p3 ⇌ amp c10h12n5o7p + nonadecanoyl coenzyme a + diphosphate | endoplasmic reticulum | - | Acsl4 or Acsbg1 or Acsl3 or Acsbg2 or Slc27a2 or Acsl1 or Acsl6 or Acsl5 | -
Long-Chain-Fatty-Acid Coenzyme A Ligase | CoA + 11-cis-eicosenoate + atp c10h12n5o13p3 ⇌ amp c10h12n5o7p + 11-cis-eicosenoyl-coa + diphosphate | endoplasmic reticulum | - | Acsl4 or Acsbg1 or Acsl3 or Acsbg2 or Slc27a2 or Acsl1 or Acsl6 or Acsl5 | -
RE3225 | H+ + 11-cis-eicosenoyl-coa + malonyl-coa → co2 + CoA + 3-oxo-13cis-docosenoyl-coa | endoplasmic reticulum | - | Elovl1 or Elovl2 or Elovl3 or Elovl4 or Elovl5 or LOC100763438 or Elovl7 | -
RE3230 | H+ + NADPH + 3-oxo-13cis-docosenoyl-coa ⇌ NADP+ + 3(s)-hydroxy-13cis-docosenoyl-coa | endoplasmic reticulum | - | - | -
Hydroxy-Acyl-CoA Dehydrogenase (n-C22:1CoA) | 3(s)-hydroxy-13cis-docosenoyl-coa ⇌ h2o + trans,cis-2,13-docosadienoyl-coa | endoplasmic reticulum | - | Ehhadh | -
RE3232 | H+ + NADPH + trans,cis-2,13-docosadienoyl-coa ⇌ NADP+ + Docosenoyl-CoA | endoplasmic reticulum | - | Tecr | -
fatty-acyl-CoA elongase (n-C24:1CoA) | H+ + Docosenoyl-CoA + malonyl-coa → co2 + CoA + 3-oxo-docosa-7,10,13,16-all-cis-tetraenoyl-coa | endoplasmic reticulum | - | Elovl1 | -
Hydroxysteroid 17-Beta Dehydrogenase 2 (n-C24:1CoA) | H+ + NADPH + 3-oxo-docosa-7,10,13,16-all-cis-tetraenoyl-coa ⇌ NADP+ + (3R,15Z)-3-hydroxytetracosenoyl-CoA(4-) | endoplasmic reticulum | - | Hsd17b12 | -
Hydroxy-Acyl-CoA Dehydrogenase (n-C24:1CoA) | (3R,15Z)-3-hydroxytetracosenoyl-CoA(4-) ⇌ h2o + trans,cis-2,15-tetracosadienoyl-coa | endoplasmic reticulum | - | Hacd3 or Hacd2 or Hacd1 or Hacd4 | -
RE3236 | H+ + NADPH + trans,cis-2,15-tetracosadienoyl-coa ⇌ NADP+ + nervonyl coenzyme a | endoplasmic reticulum | - | Tecr | -
Long-Chain-Fatty-Acid Coenzyme A Ligase | CoA + nervonic acid + atp c10h12n5o13p3 ⇌ amp c10h12n5o7p + nervonyl coenzyme a + diphosphate | endoplasmic reticulum | - | Acsl4 or Acsbg1 or Acsl3 or Acsbg2 or Slc27a2 or Acsl1 or Acsl6 or Acsl5 | -
Long-Chain-Fatty-Acid Coenzyme A Ligase | CoA + 13-docosenoate + atp c10h12n5o13p3 ⇌ amp c10h12n5o7p + Docosenoyl-CoA + diphosphate | endoplasmic reticulum | - | Acsl4 or Acsbg1 or Acsl3 or Acsbg2 or Slc27a2 or Acsl1 or Acsl6 or Acsl5 | -
RE3226 | H+ + Docosenoyl-CoA + malonyl-coa → co2 + CoA + 3-oxo-cis-15-tetracosaenoyl-coa | endoplasmic reticulum | - | Elovl1 or Elovl2 or Elovl3 or Elovl4 or Elovl5 or LOC100763438 or Elovl7 | -
RE3234 | H+ + NADPH + 3-oxo-cis-15-tetracosaenoyl-coa ⇌ NADP+ + 3(s)-hydroxy-cis-15-tetracosaenoyl-coa | endoplasmic reticulum | - | - | -
Hydroxy-Acyl-CoA Dehydrogenase (n-C22:4CoA) | 3(s)-hydroxy-cis-15-tetracosaenoyl-coa ⇌ h2o + 2e,7z,10z,13z,16z-docosapentaenoyl-coa | endoplasmic reticulum | - | Hacd3 or Hacd2 or Hacd1 or Hacd4 | -
RE3153R | 3(s)-hydroxy-docosa-7,10,13,16-all-cis-tetraenoyl-coa ⇌ h2o + 2e,7z,10z,13z,16z-docosapentaenoyl-coa | endoplasmic reticulum | - | Ehhadh | -
Trans-2,3-Enoyl-CoA Reductase (n-C22:4CoA) | H+ + NADPH + 2e,7z,10z,13z,16z-docosapentaenoyl-coa ⇌ NADP+ + adrenyl coenzyme a | endoplasmic reticulum | - | Tecr or Tecrl | -
fatty-acyl-CoA elongase (n-C24:4CoA) | H+ + adrenyl coenzyme a + malonyl-coa → co2 + CoA + 3-oxo-tetracosa-9,12,15,18-all-cis-tetraenoyl-coa | endoplasmic reticulum | - | Elovl1 or Elovl7 or Elovl5 or Elovl4 or Elovl3 or Elovl2 or LOC100763438 | -
Hydroxysteroid 17-Beta Dehydrogenase 2 (n-C24:4CoA) | H+ + NADPH + 3-oxo-tetracosa-9,12,15,18-all-cis-tetraenoyl-coa ⇌ NADP+ + 3(s)-hydroxy-tetracosa-12,15,18,21-all-cis-tetraenoyl-coa | endoplasmic reticulum | - | - | -
Hydroxy-Acyl-CoA Dehydrogenase (n-C24:4CoA) | 3(s)-hydroxy-tetracosa-12,15,18,21-all-cis-tetraenoyl-coa ⇌ h2o + 2-trans-9,12,15,18-all-cis-tetracosapentaenoyl-coa | endoplasmic reticulum | - | Ehhadh | -
Trans-2,3-Enoyl-CoA Reductase (n-C24:4CoA) | H+ + NADPH + 2-trans-9,12,15,18-all-cis-tetracosapentaenoyl-coa ⇌ NADP+ + tetracosatetraenoyl coenzyme a | endoplasmic reticulum | - | Tecr or Tecrl | -
fatty acyl-CoA desaturase (n-C24:4CoA -> n-C24:5CoA) | o2 + 2 H+ + tetracosatetraenoyl coenzyme a + 2 ferrocytochrome b5 → 2 h2o + tetracosapentaenoyl coenzyme a, n-6 + 2 ferricytochrome b5 | endoplasmic reticulum | - | Fads2 or Fads3 | -
Long-Chain-Fatty-Acid- Coenzyme A Ligase | CoA + 6z,9z,12z,15z,18z-tetracosapentaenoic acid + atp c10h12n5o13p3 ⇌ amp c10h12n5o7p + tetracosapentaenoyl coenzyme a, n-6 + diphosphate | endoplasmic reticulum | - | Slc27a2 or Acsl4 or Acsl3 or Acsl1 or Acsl5 or Acsl6 | -
Long-Chain-Fatty-Acid Coenzyme A Ligase | CoA + 9z,12z,15z,18z-tetracosatetraenoic acid + atp c10h12n5o13p3 ⇌ amp c10h12n5o7p + tetracosatetraenoyl coenzyme a + diphosphate | endoplasmic reticulum | - | Acsl4 or Acsbg1 or Acsl3 or Acsbg2 or Slc27a2 or Acsl1 or Acsl6 or Acsl5 | -
RE3175R | H+ + NADPH + 3-oxo-tetracosa-12,15,18,21-all-cis-tetraenoyl-coa ⇌ NADP+ + 3(s)-hydroxy-tetracosa-12,15,18,21-all-cis-tetraenoyl-coa | endoplasmic reticulum | - | Tecr | -
RE3176 | 3(s)-hydroxy-tetracosa-12,15,18,21-all-cis-tetraenoyl-coa ⇌ h2o + trans,cis,cis,cis,cis-2,12,15,18,21-tetracosapentaenoyl-coa | endoplasmic reticulum | - | Ehhadh | -
RE3173 | H+ + NADPH + trans,cis,cis,cis,cis-2,12,15,18,21-tetracosapentaenoyl-coa ⇌ NADP+ + all-cis-12,15,18,21-tetracosatetraenoyl-coa | endoplasmic reticulum | - | Tecr | -
Long-Chain-Fatty-Acid Coenzyme A Ligase | CoA + adrenic acid + atp c10h12n5o13p3 ⇌ amp c10h12n5o7p + adrenyl coenzyme a + diphosphate | endoplasmic reticulum | - | Acsl4 or Acsbg1 or Acsl3 or Acsbg2 or Slc27a2 or Acsl1 or Acsl6 or Acsl5 | -
Long-Chain-Fatty-Acid Coenzyme A Ligase | CoA + 13z-eicosenoic acid + atp c10h12n5o13p3 ⇌ amp c10h12n5o7p + 13z-eicosenoyl coenzyme a + diphosphate | endoplasmic reticulum | - | Acsl4 or Acsbg1 or Acsl3 or Acsbg2 or Slc27a2 or Acsl1 or Acsl6 or Acsl5 | -
Long-Chain-Fatty-Acid Coenzyme A Ligase | CoA + 9z-eicosenoic acid + atp c10h12n5o13p3 ⇌ amp c10h12n5o7p + 9z-eicosenoyl coenzyme a + diphosphate | endoplasmic reticulum | - | Acsl4 or Acsbg1 or Acsl3 or Acsbg2 or Slc27a2 or Acsl1 or Acsl6 or Acsl5 | -
Long-Chain-Fatty-Acid Coenzyme A Ligase | CoA + 8z,11z-eicosadienoic acid + atp c10h12n5o13p3 ⇌ amp c10h12n5o7p + 8z,11z-eicosadienoyl coenzyme a + diphosphate | endoplasmic reticulum | - | Acsl4 or Acsbg1 or Acsl3 or Acsbg2 or Slc27a2 or Acsl1 or Acsl6 or Acsl5 | -
Long-Chain-Fatty-Acid Coenzyme A Ligase | CoA + 5z,8z,11z-eicosatrienoic acid + atp c10h12n5o13p3 ⇌ H+ + amp c10h12n5o7p + 5z,8z,11z-eicosatrienoyl coenzyme a + diphosphate | endoplasmic reticulum | - | Acsl4 or Acsbg1 or Acsl3 or Acsbg2 or Slc27a2 or Acsl1 or Acsl6 or Acsl5 | -
Long-Chain-Fatty-Acid Coenzyme A Ligase | CoA + heneicosanoic acid + atp c10h12n5o13p3 ⇌ amp c10h12n5o7p + heneicosanoyl coenzyme a + diphosphate | endoplasmic reticulum | - | Acsl4 or Acsbg1 or Acsl3 or Acsbg2 or Slc27a2 or Acsl1 or Acsl6 or Acsl5 | -
Long-Chain-Fatty-Acid Coenzyme A Ligase | CoA + 11z-docosenoic acid + atp c10h12n5o13p3 ⇌ amp c10h12n5o7p + 11z-docosenoyl coenzyme a + diphosphate | endoplasmic reticulum | - | Acsl4 or Acsbg1 or Acsl3 or Acsbg2 or Slc27a2 or Acsl1 or Acsl6 or Acsl5 | -
Long-Chain-Fatty-Acid Coenzyme A Ligase | CoA + tricosanoic acid + atp c10h12n5o13p3 ⇌ amp c10h12n5o7p + tricosanoyl coenzyme a + diphosphate | endoplasmic reticulum | - | Acsl4 or Acsbg1 or Acsl3 or Acsbg2 or Slc27a2 or Acsl1 or Acsl6 or Acsl5 | -
Long-Chain-Fatty-Acid Coenzyme A Ligase | CoA + 17z-hexacosenoic acid + atp c10h12n5o13p3 ⇌ amp c10h12n5o7p + 17z-hexacosenoyl coenzyme a + diphosphate | endoplasmic reticulum | - | Acsl4 or Acsbg1 or Acsl3 or Acsbg2 or Slc27a2 or Acsl1 or Acsl6 or Acsl5 | -
Long-Chain-Fatty-Acid Coenzyme A Ligase | CoA + stearidonic acid c18:4, n-3 + atp c10h12n5o13p3 ⇌ amp c10h12n5o7p + stearidonyl coenzyme a + diphosphate | endoplasmic reticulum | - | Acsl4 or Acsbg1 or Acsl3 or Acsbg2 or Slc27a2 or Acsl1 or Acsl6 or Acsl5 | -
fatty-acyl-CoA elongase (n-C20:4CoA) | H+ + stearidonyl coenzyme a + malonyl-coa → co2 + CoA + 3-oxo-eicosa-8,11,14,17-all-cis-tetraenoyl-coa | endoplasmic reticulum | - | Elovl5 | -
Hydroxysteroid 17-Beta Dehydrogenase 2 (n-C20:4CoA) | H+ + NADPH + 3-oxo-eicosa-8,11,14,17-all-cis-tetraenoyl-coa ⇌ NADP+ + 3(s)-hydroxy-all-cis-8,11,14,17-eicosatetraenoyl-coa | endoplasmic reticulum | - | Hsd17b12 | -
Hydroxy-Acyl-CoA Dehydrogenase (n-C20:4CoA) | 3(s)-hydroxy-all-cis-8,11,14,17-eicosatetraenoyl-coa ⇌ h2o + eicosa-2e,8z,11z,14z,17z-pentaenoyl-coa | endoplasmic reticulum | - | Hacd3 or Hacd2 or Hacd1 or Hacd4 | -
RE3106R | H+ + NADPH + eicosa-2e,8z,11z,14z,17z-pentaenoyl-coa ⇌ NADP+ + eicosatetranoyl coenzyme a | endoplasmic reticulum | - | Tecr | -
fatty acyl-CoA desaturase (n-C20:4CoA -> n-C20:5CoA) | o2 + 2 H+ + eicosatetranoyl coenzyme a + 2 ferrocytochrome b5 → 2 h2o + timnodonyl coenzyme a + 2 ferricytochrome b5 | endoplasmic reticulum | - | LOC100773095 | -
fatty-acyl-CoA elongase (n-C22:5CoA) | H+ + timnodonyl coenzyme a + malonyl-coa → co2 + CoA + 3-oxo-docosa-7,10,13,16,19-all-cis-pentaenoyl-coa | endoplasmic reticulum | - | Elovl5 or Elovl2 | -
Hydroxysteroid 17-Beta Dehydrogenase 2 (n-C22:5CoA) | H+ + NADPH + 3-oxo-docosa-7,10,13,16,19-all-cis-pentaenoyl-coa ⇌ NADP+ + 3(s)-hydroxy-docosa-7,10,13,16,19-all-cis-pentaenoyl-coa | endoplasmic reticulum | - | Hsd17b12 | -
Hydroxy-Acyl-CoA Dehydrogenase (n-C22:5CoA) | 3(s)-hydroxy-docosa-7,10,13,16,19-all-cis-pentaenoyl-coa ⇌ h2o + 2-trans-7,10,13,16,19-all-cis-docosahexaenoyl-coa | endoplasmic reticulum | - | Hacd3 or Hacd2 or Hacd1 or Hacd4 | -
RE3119R | H+ + NADPH + 2-trans-7,10,13,16,19-all-cis-docosahexaenoyl-coa ⇌ NADP+ + clupanodonyl coa | endoplasmic reticulum | - | Tecr | -
fatty-acyl-CoA elongase (n-C24:5CoA) | H+ + clupanodonyl coa + malonyl-coa → co2 + CoA + 3-oxo-(9z,12z,15z,18z,21z)-tetracosapentaenoyl-coa | endoplasmic reticulum | - | Elovl2 | -
Hydroxysteroid 17-Beta Dehydrogenase 2 (n-C24:5CoA) | H+ + NADPH + 3-oxo-(9z,12z,15z,18z,21z)-tetracosapentaenoyl-coa ⇌ NADP+ + 3r-hydroxy-(9z,12z,15z,18z,21z)-tetracosapentaenoyl-coa | endoplasmic reticulum | - | Hsd17b12 | -
Hydroxy-Acyl-CoA Dehydrogenase (n-C24:5CoA) | 3r-hydroxy-(9z,12z,15z,18z,21z)-tetracosapentaenoyl-coa ⇌ h2o + (2e,9z,12z,15z,18z,21z)-tetracosahexaenoyl-coa | endoplasmic reticulum | - | Hacd3 or Hacd2 or Hacd1 or Hacd4 | -
Trans-2,3-Enoyl-CoA Reductase (n-C24:5CoA) | H+ + NADPH + (2e,9z,12z,15z,18z,21z)-tetracosahexaenoyl-coa ⇌ NADP+ + tetracosapentaenoyl coenzyme a, n-3 | endoplasmic reticulum | - | Tecr or Tecrl | -
fatty acyl-CoA desaturase (n-C24:5CoA -> n-C24:6CoA) | o2 + 2 H+ + tetracosapentaenoyl coenzyme a, n-3 + 2 ferrocytochrome b5 → 2 h2o + tetracosahexaenoyl coenzyme a + 2 ferricytochrome b5 | endoplasmic reticulum | - | Fads2 or Fads3 | -
Long-Chain-Fatty-Acid- Coenzyme A Ligase | CoA + 6z,9z,12z,15z,18z,21z-tetracosahexaenoic acid + atp c10h12n5o13p3 ⇌ amp c10h12n5o7p + tetracosahexaenoyl coenzyme a + diphosphate | endoplasmic reticulum | - | Slc27a2 or Acsl4 or Acsl3 or Acsl1 or Acsl5 or Acsl6 | -
Long-Chain-Fatty-Acid Coenzyme A Ligase | CoA + 9z,12z,15z,18z,21z-tetracosapentaenoic acid + atp c10h12n5o13p3 ⇌ amp c10h12n5o7p + tetracosapentaenoyl coenzyme a, n-3 + diphosphate | endoplasmic reticulum | - | Acsl4 or Acsbg1 or Acsl3 or Acsbg2 or Slc27a2 or Acsl1 or Acsl6 or Acsl5 | -
Long-Chain-Fatty-Acid Coenzyme A Ligase | CoA + docosapentaenoic acid + atp c10h12n5o13p3 ⇌ amp c10h12n5o7p + clupanodonyl coa + diphosphate | endoplasmic reticulum | - | Acsl4 or Acsbg1 or Acsl3 or Acsbg2 or Slc27a2 or Acsl1 or Acsl6 or Acsl5 | -
Long-Chain-Fatty-Acid- Coenzyme A Ligase | CoA + 5,8,11,14,17-eicosapentenoic acid + atp c10h12n5o13p3 ⇌ amp c10h12n5o7p + timnodonyl coenzyme a + diphosphate | endoplasmic reticulum | - | Acsl3 | -
Long-Chain-Fatty-Acid Coenzyme A Ligase | CoA + omega-3-arachidonic acid + atp c10h12n5o13p3 ⇌ amp c10h12n5o7p + eicosatetranoyl coenzyme a + diphosphate | endoplasmic reticulum | - | Acsl4 or Acsbg1 or Acsl3 or Acsbg2 or Slc27a2 or Acsl1 or Acsl6 or Acsl5 | -
RE3170R | H+ + eicosatetranoyl coenzyme a + malonyl-coa → co2 + CoA + 3-oxo-docosa-10,13,16,19-all-cis-tetraenoyl coenzyme a | endoplasmic reticulum | - | Elovl1 or Elovl2 or Elovl3 or Elovl4 or Elovl5 or LOC100763438 or Elovl7 | -
RE3171R | H+ + NADPH + 3-oxo-docosa-10,13,16,19-all-cis-tetraenoyl coenzyme a ⇌ NADP+ + 3(s)-hydroxy-docosa-10,13,16,19-all-cis-tetraenoyl coenzyme a | endoplasmic reticulum | - | Tecr | -
RE3172R | 3(s)-hydroxy-docosa-10,13,16,19-all-cis-tetraenoyl coenzyme a ⇌ h2o + trans,cis,cis,cis,cis-2,10,13,16,19-docosapentaenoyl coenzyme a | endoplasmic reticulum | - | Ehhadh | -
RE3169R | H+ + NADPH + trans,cis,cis,cis,cis-2,10,13,16,19-docosapentaenoyl coenzyme a ⇌ NADP+ + 10z,13z,16z,19z-docosatetraenoyl coenzyme a | endoplasmic reticulum | - | Tecr | -
RE3174R | H+ + 10z,13z,16z,19z-docosatetraenoyl coenzyme a + malonyl-coa → co2 + CoA + 3-oxo-tetracosa-12,15,18,21-all-cis-tetraenoyl-coa | endoplasmic reticulum | - | Elovl1 or Elovl2 or Elovl3 or Elovl4 or Elovl5 or LOC100763438 or Elovl7 | -
Long-Chain-Fatty-Acid Coenzyme A Ligase | CoA + cervonic acid, c22:6 n-3 + atp c10h12n5o13p3 ⇌ amp c10h12n5o7p + cervonyl coenzyme a + diphosphate | endoplasmic reticulum | - | Acsl4 or Acsbg1 or Acsl3 or Acsbg2 or Slc27a2 or Acsl1 or Acsl6 or Acsl5 | -
Long-Chain-Fatty-Acid Coenzyme A Ligase | CoA + 11z,14z,17z-eicosatrienoic acid + atp c10h12n5o13p3 ⇌ amp c10h12n5o7p + 11z,14z,17z-eicosatrienoyl coenzyme a + diphosphate | endoplasmic reticulum | - | Acsl4 or Acsbg1 or Acsl3 or Acsbg2 or Slc27a2 or Acsl1 or Acsl6 or Acsl5 | -
Long-Chain-Fatty-Acid Coenzyme A Ligase | CoA + 13z,16z,19z-docosatrienoic acid + atp c10h12n5o13p3 ⇌ amp c10h12n5o7p + 13z,16z,19z-docosatrienoyl coenzyme a + diphosphate | endoplasmic reticulum | - | Acsl4 or Acsbg1 or Acsl3 or Acsbg2 or Slc27a2 or Acsl1 or Acsl6 or Acsl5 | -
Long-Chain-Fatty-Acid Coenzyme A Ligase | CoA + dihomo-gamma-linolenic acid (n-6) + atp c10h12n5o13p3 ⇌ amp c10h12n5o7p + dihomo-gamma-linolenyl coenzyme a + diphosphate | endoplasmic reticulum | - | Acsl4 or Acsbg1 or Acsl3 or Acsbg2 or Slc27a2 or Acsl1 or Acsl6 or Acsl5 | -
fatty acyl-CoA desaturase (n-C20:3CoA -> n-C20:4CoA) | o2 + 2 H+ + dihomo-gamma-linolenyl coenzyme a + 2 ferrocytochrome b5 → 2 h2o + c20:4-coa + 2 ferricytochrome b5 | endoplasmic reticulum | - | LOC100773095 | -
fatty-acyl-CoA elongase (n-C22:4CoA) | H+ + c20:4-coa + malonyl-coa → co2 + CoA + 3-oxo-cis-15-tetracosaenoyl-coa | endoplasmic reticulum | - | Elovl5 or Elovl2 | -
RE3151R | H+ + c20:4-coa + malonyl-coa → co2 + CoA + (7Z,10Z,13Z,16Z)-3-oxodocosatetraenoyl-CoA(4-) | endoplasmic reticulum | - | Elovl1 or Elovl2 or Elovl3 or Elovl4 or Elovl5 or LOC100763438 or Elovl7 | -
RE3152R | H+ + NADPH + (7Z,10Z,13Z,16Z)-3-oxodocosatetraenoyl-CoA(4-) ⇌ NADP+ + 3(s)-hydroxy-docosa-7,10,13,16-all-cis-tetraenoyl-coa | endoplasmic reticulum | - | Tecr | -
arachidonoyl-CoA:L-carnitine O-arachidonoyltransferase | c20:4-coa + l-carnitine ⇌ CoA + c20:4 carnitine | endoplasmic reticulum | - | Cpt1a and Cpt2 | -
RE3104 | H+ + NADPH + (2E,8Z,11Z,14Z)-icosatetraenoyl-CoA(4-) ⇌ NADP+ + dihomo-gamma-linolenyl coenzyme a | endoplasmic reticulum | - | Tecr | -
RE3165R | H+ + dihomo-gamma-linolenyl coenzyme a + malonyl-coa → co2 + CoA + 3-oxo-docosa-cis,cis,cis-10,13,16-trienoyl coenzyme a | endoplasmic reticulum | - | Elovl1 or Elovl2 or Elovl3 or Elovl4 or Elovl5 or LOC100763438 or Elovl7 | -
RE3166R | H+ + NADPH + 3-oxo-docosa-cis,cis,cis-10,13,16-trienoyl coenzyme a ⇌ NADP+ + 3(s)-hydroxy-10,13,16-all-cis-docosatrienoyl coenzyme a | endoplasmic reticulum | - | Tecr | -
RE3167R | 3(s)-hydroxy-10,13,16-all-cis-docosatrienoyl coenzyme a ⇌ h2o + trans,cis,cis,cis-2,10,13,16-docosatetraenoyl coenzyme a | endoplasmic reticulum | - | Ehhadh | -
RE3168R | H+ + NADPH + trans,cis,cis,cis-2,10,13,16-docosatetraenoyl coenzyme a ⇌ NADP+ + 10z,13z,16z-docosatrienoyl coenzyme a | endoplasmic reticulum | - | Tecr | -
Long-Chain-Fatty-Acid Coenzyme A Ligase | CoA + (4z,7z,10z,13z,16z)-docosa-4,7,10,13,16-pentaenoic acid + atp c10h12n5o13p3 ⇌ amp c10h12n5o7p + docosa-4,7,10,13,16-pentaenoyl coenzyme a + diphosphate | endoplasmic reticulum | - | Acsl4 or Acsbg1 or Acsl3 or Acsbg2 or Slc27a2 or Acsl1 or Acsl6 or Acsl5 | -
Long-Chain-Fatty-Acid Coenzyme A Ligase | CoA + 11z,14z-eicosadienoic acid + atp c10h12n5o13p3 ⇌ amp c10h12n5o7p + (11z,14z)-icosadienoyl coenzyme a + diphosphate | endoplasmic reticulum | - | Acsl4 or Acsbg1 or Acsl3 or Acsbg2 or Slc27a2 or Acsl1 or Acsl6 or Acsl5 | -
RE3164R | H+ + NADPH + trans,cis,cis-2,11,14-eicosatrienoyl coenzyme a ⇌ NADP+ + (11z,14z)-icosadienoyl coenzyme a | endoplasmic reticulum | - | Tecr | -
Long-Chain-Fatty-Acid Coenzyme A Ligase | CoA + 13z,16z-docosadienoic acid + atp c10h12n5o13p3 ⇌ amp c10h12n5o7p + 13z,16z-docosadienoyl coenzyme a + diphosphate | endoplasmic reticulum | - | Acsl4 or Acsbg1 or Acsl3 or Acsbg2 or Slc27a2 or Acsl1 or Acsl6 or Acsl5 | -
Acyl Coenzyme A Oxidase | o2 + hexacosanoyl coa n c260coa c47h82n7o17p3s → hydrogen peroxide + (2e)-hexacosenoyl coenzyme a | peroxisome | - | Acox3 or Acox1 | -
Enoyl Coenzyme A Hydratase | h2o + (2e)-hexacosenoyl coenzyme a → 3-hydroxyhexacosanoyl coenzyme a | peroxisome | - | Ehhadh | -
3-Hydroxyacyl Coenzyme A Dehydrogenase | NAD+ + 3-hydroxyhexacosanoyl coenzyme a → H+ + NADH + 3 oxohexacosyl coa c47h80n7o18p3s | peroxisome | - | Ehhadh or Hsd17b4 | -

Subsystem: FATTY ACID METABOLISM